Glyoxylate and dicarboxylate metabolism in Ralstonia metallidurans (strain CH34 / ATCC 43123 / DSM 2839)
Subsystem of Path2Models BMID000000140463, a genome-scale metabolic model of Ralstonia metallidurans (strain CH34 / ATCC 43123 / DSM 2839). It holds 40 reactions and 125 genes.
The model assigns no subsystems; reactions are grouped by the KEGG pathway of their KEGG reaction, so a group may be only a fragment of its pathway. Arrows are two-way because the pipeline did not curate directions.

1. isocitrate hydro-lyase (cis-aconitate-forming) (MNXR30609_i), EC 4.2.1.3
   H2O + cis-aconitate(3-) ⇌ isocitrate(3-)  (intracellular)
   Genes: Rmet_1585 or Rmet_2492 or Rmet_5296

2. isocitrate glyoxylate-lyase (succinate-forming) (MNXR31733_i), EC 4.1.3.1
   isocitrate(3-) ⇌ succinate(2-) + glyoxylate  (intracellular)
   Genes: Rmet_1385 or Rmet_4737

3. L-Serine:glyoxylate aminotransferase (MNXR5465_i), EC 2.6.1.45
   L-serine + glyoxylate ⇌ glycine + 3-hydroxypyruvate  (intracellular)
   Genes: Rmet_5630 or Rmet_2680 or MetaCyc_GJ5G_6159_MONOMER

4. 5,10-Methylenetetrahydrofolate:glycine hydroxymethyltransferase (MNXR2619_i), EC 2.1.2.1
   (6R)-5,10-methylenetetrahydrofolate + H2O + glycine ⇌ L-serine + (6S)-5,6,7,8-tetrahydrofolate  (intracellular)
   Genes: Rmet_2680 or Rmet_3480 or MetaCyc_GJ5G_2861_MONOMER

5. 10-Formyltetrahydrofolate amidohydrolase (MNXR2317_i), EC 3.5.1.10
   H2O + 10-formyltetrahydrofolate(2-) ⇌ H(+) + formate + (6S)-5,6,7,8-tetrahydrofolate  (intracellular)
   Genes: Rmet_2236 or MetaCyc_GJ5G_2376_MONOMER

6. N-Formyl-L-glutamate amidohydrolase (MNXR31971_i), EC 3.5.1.68
   formate + L-glutamate ⇌ N-formyl-L-glutamate(2-) + H2O  (intracellular)
   Genes: Rmet_0981 or Rmet_2850 or Rmet_3507 or MetaCyc_GJ5G_1023_MONOMER or MetaCyc_GJ5G_3045_MONOMER or MetaCyc_GJ5G_3756_MONOMER

7. N-Formyl-L-kynurenine amidohydrolase (MNXR2258_i), EC 3.5.1.9
   H(+) + L-kynurenine zwitterion + formate ⇌ N-formyl-L-kynurenine zwitterion + H2O  (intracellular)
   Genes: Rmet_6545

8. Formate:NAD+ oxidoreductase (MNXR2200_i), EC 1.2.1.2
   formate + NAD(+) ⇌ NADH(2-) + CO(2)  (intracellular)
   Genes: Rmet_0553 or Rmet_0555 or Rmet_0557 or Rmet_2758 or Rmet_2760 or Rmet_2761 or MetaCyc_GJ5G_578_MONOMER or MetaCyc_GJ5G_579_MONOMER or MetaCyc_GJ5G_580_MONOMER or MetaCyc_GJ5G_582_MONOMER or MetaCyc_GJ5G_2943_MONOMER or MetaCyc_GJ5G_2946_MONOMER or MetaCyc_GJ5G_2948_MONOMER or MetaCyc_GJ5G_2949_MONOMER or MetaCyc_GJ5G_3360_MONOMER

9. glyoxylate carboxy-lyase (dimerizing; tartronate-semialdehyde-forming) (MNXR2736_i), EC 4.1.1.47
   H(+) + 2 glyoxylate ⇌ CO(2) + 2-hydroxy-3-oxopropanoate  (intracellular)
   Genes: Rmet_3448 or MetaCyc_GJ5G_3692_MONOMER

10. hydroxypyruvate aldose-ketose-isomerase (MNXR3014_i), EC 5.3.1.22
   3-hydroxypyruvate ⇌ 2-hydroxy-3-oxopropanoate  (intracellular)
   Genes: Rmet_1839 or Rmet_3449 or MetaCyc_GJ5G_1928_MONOMER or MetaCyc_GJ5G_3693_MONOMER

11. (R)-Glycerate:NAD+ oxidoreductase (MNXR5147_i), EC 1.1.1.-, 1.1.1.60
   H(+) + NADH(2-) + 2-hydroxy-3-oxopropanoate ⇌ D-glycerate + NAD(+)  (intracellular)
   Genes: Rmet_1632 or Rmet_3450

12. D-Glycerate:NAD+ 2-oxidoreductase (MNXR2769_i), EC 1.1.1.26, 1.1.1.29, 1.1.1.79, 1.1.1.81
   H(+) + NADH(2-) + 3-hydroxypyruvate ⇌ D-glycerate + NAD(+)  (intracellular)
   Genes: Rmet_0118 or Rmet_0405 or Rmet_3451

13. D-Glycerate:NADP+ 2-oxidoreductase (MNXR3016_i), EC 1.1.1.79, 1.1.1.81, 1.1.1.92
   H(+) + 3-hydroxypyruvate + NADPH ⇌ D-glycerate + NADP(+)  (intracellular)
   Genes: Rmet_0118 or Rmet_0405 or Rmet_3451 or MetaCyc_GJ5G_418_MONOMER or MetaCyc_GJ5G_3695_MONOMER

14. (R)-Glycerate:NADP+ oxidoreductase (MNXR6034_i), EC 1.1.1.60
   H(+) + 2-hydroxy-3-oxopropanoate + NADPH ⇌ D-glycerate + NADP(+)  (intracellular)
   Genes: Rmet_1632 or Rmet_3450 or MetaCyc_GJ5G_1702_MONOMER or MetaCyc_GJ5G_3011_MONOMER or MetaCyc_GJ5G_3694_MONOMER

15. ATP:(R)-glycerate 3-phosphotransferase (MNXR2756_i), EC 2.7.1.31
   H(+) + 3-phospho-D-glycerate + ADP ⇌ D-glycerate + ATP  (intracellular)
   Genes: MetaCyc_GJ5G_3695_MONOMER

16. glycolate:NADP+ oxidoreductase (MNXR2760_i), EC 1.1.1.26, 1.1.1.79
   H(+) + NADPH + glyoxylate ⇌ glycolate + NADP(+)  (intracellular)
   Genes: Rmet_0118 or Rmet_0839 or Rmet_2926 or Rmet_2928 or Rmet_2929 or MetaCyc_GJ5G_120_MONOMER

17. Glycolate:oxygen 2-oxidoreductase (MNXR2764_i), EC 1.1.3.-, 1.1.3.15
   hydrogen peroxide + glyoxylate ⇌ glycolate + dioxygen  (intracellular)
   Genes: Rmet_0839 or Rmet_2926 or Rmet_2928 or Rmet_2929 or Rmet_0118 or MetaCyc_GJ5G_3123_MONOMER

18. 2-Phosphoglycolate phosphohydrolase (MNXR4193_i), EC 3.1.3.18
   H2O + 2-phosphonatoglycolate(3-) ⇌ glycolate + phosphate  (intracellular)
   Genes: Rmet_0710 or Rmet_1514 or Rmet_2438 or Rmet_3177 or MetaCyc_GJ5G_112_MONOMER or MetaCyc_GJ5G_739_MONOMER or MetaCyc_GJ5G_1579_MONOMER or MetaCyc_GJ5G_1582_MONOMER or MetaCyc_GJ5G_2594_MONOMER or MetaCyc_GJ5G_3396_MONOMER

19. Glycolate:NAD+ oxidoreductase (MNXR2759_i), EC 1.1.1.26, 1.1.1.29, 1.1.1.79
   H(+) + NADH(2-) + glyoxylate ⇌ glycolate + NAD(+)  (intracellular)
   Genes: Rmet_0118 or Rmet_0839 or Rmet_2926 or Rmet_2928 or Rmet_2929 or MetaCyc_GJ5G_5770_MONOMER or MetaCyc_GJ5G_2602_MONOMER

20. glycolate:acceptor 2-oxidoreductase (MNXR56637_i), EC 1.1.99.14
   AH2 + glyoxylate ⇌ glycolate + an oxidized electron acceptor  (intracellular)
   Genes: Rmet_0118 or Rmet_0839 or Rmet_2926 or Rmet_2928 or Rmet_2929 or MetaCyc_GJ5G_1175_MONOMER or MetaCyc_GJ5G_3123_MONOMER

21. (S)-malate:NAD+ oxidoreductase (MNXR3464_i), EC 1.1.1.299, 1.1.1.37, 1.1.1.38
   H(+) + NADH(2-) + oxaloacetate ⇌ NAD(+) + (S)-malate  (intracellular)
   Genes: Rmet_2489 or MetaCyc_GJ5G_2646_MONOMER

22. acetyl-CoA:glyoxylate C-acetyltransferase (thioester-hydrolysing, carboxymethyl-forming) (MNXR3388_i), EC 2.3.3.9, 4.1.3.2
   H2O + acetyl-CoA(4-) + glyoxylate ⇌ H(+) + CoA + (S)-malate  (intracellular)
   Genes: Rmet_1390 or MetaCyc_GJ5G_1451_MONOMER

23. (S)-Malate:CoA ligase (ADP-forming) (MNXR9750_i), EC 6.2.1.9
   CoA + ATP + (S)-malate ⇌ (S)-malyl-CoA + ADP + phosphate  (intracellular)
   Genes: MetaCyc_GJ5G_4802_MONOMER

24. (3S)-3-carboxy-3-hydroxypropanoyl-CoA glyoxylate-lyase (acetyl-CoA-forming) (MNXR7109_i), EC 4.1.3.24
   acetyl-CoA(4-) + glyoxylate ⇌ (S)-malyl-CoA  (intracellular)

25. meso-tartrate:NAD+ oxidoreductase (MNXR7120_i), EC 1.1.1.93, 1.3.1.7
   H(+) + NADH(2-) + 2-hydroxy-3-oxosuccinate(2-) ⇌ (2R,3S)-tartrate + NAD(+)  (intracellular)
   Genes: Rmet_0404 or MetaCyc_GJ5G_417_MONOMER

26. R06180 (MNXR16467_i), EC 1.1.1.93
   H(+) + NADH(2-) + 2-hydroxy-3-oxosuccinate(2-) ⇌ NAD(+) + L-tartrate  (intracellular)
   Genes: Rmet_0404 or MetaCyc_GJ5G_417_MONOMER

27. glycine synthase (MNXR2758_i), EC 1.4.4.2, 1.8.1.4, 2.1.2.10
   glycine + (6S)-5,6,7,8-tetrahydrofolate + NAD(+) ⇌ NADH(2-) + CO(2) + NH4(+) + (6R)-5,10-methylenetetrahydrofolate  (intracellular)
   Genes: Rmet_3481 or Rmet_3480 or MetaCyc_GJ5G_3729_MONOMER

28. L-Glutamate:ammonia ligase (ADP-forming) (MNXR32767_i), EC 6.3.1.2
   H(+) + L-glutamine zwitterion + ADP + phosphate ⇌ NH4(+) + ATP + L-glutamate  (intracellular)
   Genes: Rmet_2062 or Rmet_1583 or Rmet_3760 or MetaCyc_GJ5G_2182_MONOMER

29. Glycine:2-oxoglutarate aminotransferase (MNXR33777_i), EC 2.6.1.4, 2.6.1.44
   2-oxoglutarate + glycine ⇌ glyoxylate + L-glutamate  (intracellular)
   Genes: Rmet_5630

30. 4-hydroxy-2-oxoglutarate glyoxylate-lyase (pyruvate-forming) (MNXR1487_i), EC 4.1.1.3, 4.1.2.14, 4.1.3.16
   pyruvate + glyoxylate ⇌ 4-hydroxy-2-oxoglutarate(2-)  (intracellular)
   Genes: Rmet_4768

31. D-Ribulose 1,5-bisphosphate oxygenase (MNXR13127_i), EC 4.1.1.-, 4.1.1.39
   2 H(+) + 3-phospho-D-glycerate + 2-phosphonatoglycolate(3-) ⇌ D-ribulose 1,5-bisphosphate(4-) + dioxygen  (intracellular)
   Genes: Rmet_1500 or Rmet_1501 or Rmet_2622 or Rmet_3321 or Rmet_3645

32. hydrogen-peroxide:hydrogen-peroxide oxidoreductase (MNXR1045_i), EC 1.11.1.21, 1.11.1.6
   2 H2O + dioxygen ⇌ 2 hydrogen peroxide  (intracellular)
   Genes: Rmet_5599 or MetaCyc_GJ5G_5873_MONOMER or MetaCyc_GJ5G_6126_MONOMER

33. (R)-3-Hydroxybutanoyl-CoA:NADP+ oxidoreductase (MNXR11014_i), EC 1.1.1.36
   H(+) + acetoacetyl-CoA(4-) + NADPH ⇌ (R)-3-hydroxybutanoyl-CoA(4-) + NADP(+)  (intracellular)
   Genes: Rmet_1333 or Rmet_1358 or Rmet_5123

34. (3R)-3-Hydroxybutanoyl-CoA hydro-lyase (MNXR154_i), EC 1.1.1.36, 4.2.1.55
   H2O + crotonoyl-CoA(4-) ⇌ (R)-3-hydroxybutanoyl-CoA(4-)  (intracellular)

35. N-Formyl-L-methionine amidohydrolase (MNXR7341_i), EC 3.5.1.31
   H2O + N-formyl-L-methioninate ⇌ formate + L-methionine zwitterion  (intracellular)
   Genes: MetaCyc_GJ5G_1490_MONOMER

36. citrate hydro-lyase (cis-aconitate-forming) (MNXR443_i), EC 4.2.1.3, 4.2.1.4
   H2O + cis-aconitate(3-) ⇌ citrate  (intracellular)
   Genes: Rmet_1585 or Rmet_2492 or Rmet_5296 or MetaCyc_GJ5G_4676_MONOMER or MetaCyc_GJ5G_5793_MONOMER or MetaCyc_GJ5G_1652_MONOMER or MetaCyc_GJ5G_2649_MONOMER

37. acetyl-CoA:oxaloacetate C-acetyltransferase (thioester-hydrolysing) (MNXR1298_i), EC 2.3.3.1, 2.3.3.3, 4.1.3.7
   H2O + acetyl-CoA(4-) + oxaloacetate ⇌ H(+) + CoA + citrate  (intracellular)
   Genes: Rmet_2481 or Rmet_4144 or Rmet_4268 or Rmet_4946 or Rmet_5380 or Rmet_2490 or Rmet_3835 or Rmet_4429 or MetaCyc_GJ5G_5428_MONOMER or MetaCyc_GJ5G_5882_MONOMER or MetaCyc_GJ5G_4576_MONOMER or MetaCyc_GJ5G_4706_MONOMER or MetaCyc_GJ5G_1653_MONOMER or MetaCyc_GJ5G_2639_MONOMER

38. Acetyl-CoA:acetyl-CoA C-acetyltransferase (MNXR341_i), EC 2.3.1.16, 2.3.1.9
   CoA + acetoacetyl-CoA(4-) ⇌ 2 acetyl-CoA(4-)  (intracellular)
   Genes: Rmet_0106 or Rmet_1357 or Rmet_1362 or Rmet_1853 or Rmet_3805 or Rmet_4413 or Rmet_5156 or Rmet_5432 or Rmet_5499 or Rmet_5510

39. (R)-Methylmalonyl-CoA CoA-carbonylmutase (MNXR3604_i), EC 5.4.99.2
   succinyl-CoA(5-) ⇌ (R)-methylmalonyl-CoA(5-)  (intracellular)
   Genes: Rmet_0210

40. R05076 (MNXR59771_i)
   H2O + mesaconyl-C1-CoA ⇌ (2R,3S)-β-methylmalyl-CoA  (intracellular)
   Genes: Rmet_4428